Phenylalanine metabolism - Salmonella enterica subsp. enterica serovar Paratyphi B
KEGG pathway spq00360
Organism: Salmonella enterica subsp. enterica serovar Paratyphi B (Prokaryotes > Bacteria > Enterobacteria > Salmonella)
Genes are placed on KEGG's reference pathway by orthology. The organism may not use every step.
Class: Metabolism > Amino acid metabolism

Reactions:
* Phenylpyruvate <=> L-Phenylalanine. L-Phenylalanine + 2-Oxoglutarate <=> Phenylpyruvate + L-Glutamate (R00694, EC 2.6.1.1, 2.6.1.57, 2.6.1.9). Catalysed by aspartate aminotransferase: SPAB_02515; histidinol-phosphate aminotransferase: SPAB_00960; aromatic-amino-acid transaminase: SPAB_05233.
* D-Phenylalanine => Phenylpyruvate. D-Phenylalanine + H2O + Quinone <=> Phenylpyruvate + Ammonia + Hydroquinone (R01374, EC 1.4.5.1). Catalysed by D-amino-acid dehydrogenase: SPAB_01416.
* Phenylacetaldehyde <=> Phenylacetic acid. Phenylacetaldehyde + NAD+ + H2O <=> Phenylacetic acid + NADH + H+ (R02536, EC 1.2.1.39). Catalysed by phenylacetaldehyde dehydrogenase: SPAB_03902.
* L-Phenylalanine => N-Acetyl-L-phenylalanine. Acetyl-CoA + L-Phenylalanine <=> CoA + N-Acetyl-L-phenylalanine (R00693, EC 2.3.1.53). Catalysed by L-phenylalanine/L-methionine N-acetyltransferase: SPAB_04405.
* L-Phenylalanine => 2-Phenylacetamide. L-Phenylalanine + Oxygen <=> 2-Phenylacetamide + CO2 (R00698, EC 1.11.1.21). Catalysed by catalase-peroxidase: SPAB_05088.
